# Cardiolipin Biosynthesis CL(16:1(9Z)/20:4(5Z,8Z,11Z,14Z)/16:1(9Z)/16:0) (SMP0211003)

Organism: Homo sapiens
Category: Metabolic

## Summary
Cardiolipin (CL) is an important component of the inner mitochondrial membrane where it constitutes about 20% of the total lipid composition. It is essential for the optimal function of numerous enzymes that are involved in mitochondrial energy metabolism (Wikipedia). Cardiolipin biosynthesis occurs mainly in the mitochondria, but there also exists an alternative synthesis route for CDP-diacylglycerol that takes place in the endoplasmic reticulum. This second route may supplement this pathway. All membrane-localized enzymes are coloured dark green in the image. First, dihydroxyacetone phosphate (or glycerone phosphate) from glycolysis is used by the cytosolic enzyme glycerol-3-phosphate dehydrogenase [NAD(+)] to synthesize sn-glycerol 3-phosphate. Second, the mitochondrial outer membrane enzyme glycerol-3-phosphate acyltransferase esterifies an acyl-group to the sn-1 position of sn-glycerol 3-phosphate to form 1-acyl-sn-glycerol 3-phosphate (lysophosphatidic acid or LPA). Third, the enzyme 1-acyl-sn-glycerol-3-phosphate acyltransferase converts LPA into phosphatidic acid (PA or 1,2-diacyl-sn-glycerol 3-phosphate) by esterifying an acyl-group to the sn-2 position of the glycerol backbone. PA is then transferred to the inner mitochondrial membrane to continue cardiolipin synthesis. Fourth, magnesium-dependent phosphatidate cytidylyltransferase catalyzes the conversion of PA into CDP-diacylglycerol. Fifth, CDP-diacylglycerol--glycerol-3-phosphate 3-phosphatidyltransferase synthesizes phosphatidylglycerophosphate (PGP). Sixth, phosphatidylglycerophosphatase and protein-tyrosine phosphatase dephosphorylates PGP to form phosphatidylglycerol (PG). Last, cardiolipin synthase catalyzes the synthesis of cardiolipin by transferring a phosphatidyl group from a second CDP-diacylglycerol to PG. It requires a divalent metal cation cofactor.

## Proteins
Glycerol-3-phosphate dehydrogenase [NAD(+)], cytoplasmic (GPD1, P21695); 1-Acyl-sn-glycerol-3-phosphate acyltransferase epsilon (AGPAT5, Q9NUQ2); Phosphatidate cytidylyltransferase 2 (CDS2, O95674); CDP-diacylglycerol--glycerol-3-phosphate 3-phosphatidyltransferase, mitochondrial (PGS1, Q32NB8); Phosphatidylglycerophosphatase and protein-tyrosine phosphatase 1 (PTPMT1, Q8WUK0); Cardiolipin synthase (CRLS1, Q9UJA2); Glycerol-3-phosphate acyltransferase

## Genes in the diagram
GPAM

## Metabolites
Arachidonyl-CoA; CDP-DG(16:1(9Z)/16:0); CDP-DG(16:1(9Z)/20:4(5Z,8Z,11Z,14Z)); Coenzyme A; Cytidine monophosphate; Cytidine triphosphate; Dihydroxyacetone phosphate; Glycerol 3-phosphate; Hydrogen Ion; LysoPA(16:1(9Z)/0:0); NAD; NADH; PA(16:1(9Z)/20:4(5Z,8Z,11Z,14Z)); PG(16:0/16:0); PGP(16:1(9Z)/20:4(5Z,8Z,11Z,14Z)); Phosphate; Pyrophosphate; Water

## Reactions among these elements
1. Dihydroxyacetone phosphate + NADH => Glycerol 3-phosphate + NAD; catalysed by Glycerol-3-phosphate dehydrogenase [NAD(+)], cytoplasmic (GPD1)
2. LysoPA(16:1(9Z)/0:0) + Arachidonyl-CoA => PA(16:1(9Z)/20:4(5Z,8Z,11Z,14Z)) + Coenzyme A; catalysed by 1-Acyl-sn-glycerol-3-phosphate acyltransferase epsilon (AGPAT5)
3. Cytidine triphosphate + PA(16:1(9Z)/20:4(5Z,8Z,11Z,14Z)) => Pyrophosphate + CDP-DG(16:1(9Z)/20:4(5Z,8Z,11Z,14Z)); catalysed by Phosphatidate cytidylyltransferase 2 (CDS2)
4. CDP-DG(16:1(9Z)/20:4(5Z,8Z,11Z,14Z)) + Glycerol 3-phosphate => PGP(16:1(9Z)/20:4(5Z,8Z,11Z,14Z)) + Cytidine monophosphate; catalysed by CDP-diacylglycerol--glycerol-3-phosphate 3-phosphatidyltransferase, mitochondrial (PGS1)

## References
PMID 16678169, PMID 21173190, PMID 22409430, PMID 18238778, PMID 16460752, PMID 24549054, PMID 7772607, PMID 14702039, PMID 17974005